Pseudomonas_SEED_model (Devlin-Moyer/macaw), a genome-scale metabolic model of Pseudomonas putida KT2440: subsystems with one or two reactions
The model file names no subsystems; reactions are grouped by the subsystem or pathway that their identifiers have in BiGG, VMH, KEGG or MetaCyc, so a group may be only a fragment of its pathway.

- H2O + Isochorismate -> Pyruvate + 2,3-Dihydroxy-2,3-dihydrobenzoate in the cytosol_0. Isochorismate pyruvate-hydrolase (EC 3.3.2.1), encoded by PP_1826 or PP_2233 or PP_3806.
Subsystem: Biosynthesis of siderophore group nonribosomal peptides

- H2O + 2 H+ + Thiocyanate <-> NH3 + Carbonyl sulfide in the cytosol_0. thiocyanate aminohydrolase (EC 3.5.5.8), encoded by PP_2584.
Subsystem: thiocyanate degradation II

- H+ + 6-Oxohexanoate <-> H2O + Cyclohexan-1,2-dione in the cytosol_0. cyclohexane 1 2 dione acylhydrolase decyclizing (EC 3.7.1.11), encoded by PP_4620.
- H2O + O2 + Cyclohexanamine <-> NH3 + H2O2 + Cyclohexanone in the cytosol_0. Cyclohexylamine:oxygen oxidoreductase (deaminating) (EC 1.4.3.12), encoded by PP_1426.
Subsystem: Caprolactam degradation

- H2O + H+ + Guanosine <-> NH3 + Xanthosine in the cytosol_0. Guanosine aminohydrolase (EC 3.5.4.15), encoded by PP_3320 or PP_5014.
Subsystem: superpathway of purines degradation in plants

- Putrescine + Spermidine <-> 1,3-Propanediamine + Homospermidine in the cytosol_0. Spermidine putrescine 4 aminobutyltransferase propane 1 3 diamine forming (EC 2.5.1.44, 2.5.1.45), encoded by PP_0659.
Subsystem: homospermidine biosynthesis

- Glycerol-3-phosphate + Ubiquinone-8 -> Glycerone-phosphate + Ubiquinol-8 in the cytosol_0. sn glycerol 3 phosphate ubiquinone 8 oxidoreductase (EC 1.1.5.3, 1.1.99.5), encoded by PP_1073.
- Glycerol-3-phosphate + 2-Demethylmenaquinone 8 -> Glycerone-phosphate + 2-Demethylmenaquinol 8 in the cytosol_0. anaerobic glycerol 3 phosphate dehydrogenase (EC 1.1.5.3, 1.1.99.5), encoded by PP_1073.
Subsystem: glycerol-3-phosphate to cytochrome bo oxidase electron transfer

- H2O + PPi -> 2 Phosphate + H+ in the cytosol_0. diphosphate phosphohydrolase (EC 3.6.1.1), encoded by PP_0538.
Subsystem: (aminomethyl)phosphonate degradation

- NAD + GLCN <-> NADH + H+ + 5-Dehydrogluconate in the cytosol_0. D-Gluconate:NAD+ 5-oxidoreductase (EC 1.1.1.69), encoded by PP_2794 or PP_1951.
- NADP + GLCN <-> NADPH + H+ + 5-Dehydrogluconate in the cytosol_0. D-Gluconate:NADP+ 5-oxidoreductase (EC 1.1.1.69), encoded by PP_1951 or PP_2794.
Subsystem: L-idonate degradation

- Kievitone hydrate <-> H2O + Kievitone in the cytosol_0. Kievitone-hydrate hydro-lyase (EC 4.2.1.95), encoded by PP_2339.
Subsystem: kievitone detoxification

- O2 + 3-Fluorocatechol <-> 2 H+ + 2-Fluoro-cis,cis-muconate in the cytosol_0. 3-fluorocatechol:oxygen 1,2-oxidoreductase (EC 1.13.11.1), encoded by PP_3166 or PP_3713.
- O2 + 4-Fluorocatechol <-> 2 H+ + 3-Fluoro-cis,cis-muconate in the cytosol_0. 4-fluorocatechol:oxygen 1,2-oxidoreductase (EC 1.13.11.1), encoded by PP_3713 or PP_3166.
Subsystem: Fluorobenzoate degradation

- H2O + 6-Oxo-2-hydroxycyclohexane-1-carboxyl-CoA <-> H+ + 3-Hydroxypimelyl-CoA in the cytosol_0. rxn03872 (EC 3.1.2.-, 3.7.1.21), encoded by PP_1617.
Subsystem: anaerobic aromatic compound degradation (Thauera aromatica)

- 3 NADH + 5 H+ + Nitrite -> 2 H2O + 3 NAD + NH3 in the cytosol_0. ammonium-hydroxide:NADP+ oxidoreductase (EC 1.6.6.-, 1.7.1.15, 1.7.1.4), encoded by PP_1706 and (PP_3175 or PP_1705) and unknown gene.
- 3 NADPH + 5 H+ + Nitrite -> 2 H2O + 3 NADP + NH3 in the cytosol_0. Nitrite reductase NADPH (EC 1.7.1.4), encoded by (PP_1705 or PP_3175) or PP_1706.
Subsystem: Nitrogen metabolism

- H2O + NAD + beta-Alanopine <-> NADH + Pyruvate + H+ + beta-Alanine in the cytosol_0. N D 1 carboxyethyl beta alanine NAD plus oxidoreductase beta alanine forming (EC 1.5.1.26), encoded by PP_5132.
Subsystem: pyruvate fermentation to opines

- (3S)-Citryl-CoA <-> Acetyl-CoA + Oxaloacetate + H+ in the cytosol_0. 3S citryl CoA oxaloacetate lyase acetyl CoA forming (EC 4.1.3.34), encoded by PP_1917.
- Fumarate + FADH2 -> FAD + Succinate + H+ in the cytosol_0. Succinate:(acceptor) oxidoreductase (EC 1.3.99.1), encoded by PP_4193 or PP_4192 or (unknown gene and PP_4191 and PP_4190).
Subsystem: Carbon fixation pathways in prokaryotes

- NADPH + 4 H+ + 3 Malonyl-CoA + 4-Coumaroyl-CoA <-> H2O + NADP + 4 CoA + 3 CO2 + Isoliquiritigenin in the cytosol_0. malonyl-CoA:4-coumaroyl-CoA malonyltransferase (cyclizing, reducing) (EC 1.3.1.-, 2.3.1.170, 2.3.1.74), encoded by PP_1377 or PP_3280.
Subsystem: Flavonoid biosynthesis

- H2O + O2 + N-Methylputrescine <-> NH3 + H2O2 + 4-Methylaminobutanal in the cytosol_0. rxn03639 (EC 1.4.3.21, 1.4.3.22), encoded by PP_4155.
Subsystem: N-methyl-Δ1-pyrrolinium cation biosynthesis

- NADPH + O2 + H+ + (+)-Limonene <-> H2O + NADP + (+)-trans-Carveol in the cytosol_0. limonene NADPH oxygen oxidoreductase 6 hydroxylating (EC 1.14.13.80, 1.14.14.53), encoded by PP_4829.
Subsystem: Monoterpenoid biosynthesis

- 2 Sucrose <-> D-Glucose + 1F-beta-D-Fructosylsucrose in the cytosol_0. sucrose sucrose 1 beta D fructosyltransferase (EC 2.4.1.99), encoded by PP_4868.
Subsystem: fructan biosynthesis

- H2O + Dehydroepiandrosterone sulfate <-> Sulfate + H+ + DHA in the cytosol_0. 3beta-Hydroxyandrost-5-en-17-one 3-sulfate sulfohydrolase (EC 3.1.6.2), encoded by PP_0077.
Subsystem: Steroid hormone biosynthesis

- Glycerol [cytosol_0] <-> Glycerol [extracellular_0]. glycerol transport in/out via diffusion reversible, encoded by PP_1076.
Subsystem: glycerol degradation I

- Pyruvate + Propanal <-> 4-Hydroxy-2-oxohexanoate in the cytosol_0. 4-hydroxy-2-oxopentanoate aldolase(p-xylene) (EC 4.1.3.-, 4.1.3.39, 4.1.3.43), encoded by PP_1791.
Subsystem: Xylene degradation

- ATP + Dephospho-CoA <-> Adenine + 2'-(5''-triphosphoribosyl)-3'-dephospho-CoA in the cytosol_0. ATP 3 dephospho CoA 5 triphosphoribosyltransferase (EC 2.4.2.52, 2.7.8.25), encoded by PP_0746.
Subsystem: citrate lyase activation

- NADH + FMN + 2 H+ -> NAD + FMNH2 in the cytosol_0. FMNH2:NAD+ oxidoreductase (EC 1.5.1.-, 1.5.1.29, 1.5.1.39), encoded by PP_2764.
Subsystem: Butirosin and neomycin biosynthesis

- Muconolactone <-> H+ + cis,cis-Muconate in the cytosol_0. 2,5-Dihydro-5-oxofuran-2-acetate lyase (decyclizing) (EC 5.5.1.1), encoded by PP_3715.
- Muconolactone <-> 3-oxoadipate-enol-lactone in the cytosol_0. 5 oxo 2 5 dihydrofuran 2 acetate delta3 delat2 isomerase (EC 5.3.3.4), encoded by PP_3714.
Subsystem: catechol degradation to beta-ketoadipate

- Glycerol-3-phosphate + strcoa -> CoA + 1-octadecanoyl-sn-glycerol 3-phosphate in the cytosol_0. acyl CoA sn glycerol 3 phosphate 1 O acyltransferase (EC 2.3.1.15), encoded by PP_1520.
Subsystem: superpathway of phospholipid biosynthesis I (bacteria)

- L-Arginine + Glyceraldehyde3-phosphate <-> Phosphate + H+ + L-N2-(2-Carboxyethyl)arginine in the cytosol_0. rxn03762 (EC 2.5.1.66), encoded by PP_0964.
Subsystem: Clavulanic acid biosynthesis

- dTDP-4-oxo-6-deoxy-D-glucose <-> H2O + dTDP-3,4-dioxo-2,6-dideoxy-D-glucose in the cytosol_0. 4 6 Dideoxy 4 oxo dTDP D glucose 2 3 hydro lyase dTDP 3 4 dioxo 2 6 dideoxy D glucose forming (EC 4.2.1.-, 4.2.1.159), encoded by PP_3358.
- dTDP-4-amino-4,6-dideoxy-D-glucose <-> NH3 + dTDP-3-oxo-4,6-dideoxy-D-glucose in the cytosol_0. dTDP-4-amino-4,6-dideoxy-D-glucose ammonia-lyase(dTDP-3-oxo-4,6-dideoxy-D-glucose-forming) (EC 4.3.1.-), encoded by PP_3533 or PP_3190.
Subsystem: Polyketide sugar unit biosynthesis

- NADP + 3-Hydroxybutanoyl-CoA <-> NADPH + 2 H+ + Acetoacetyl-CoA in the cytosol_0. (S)-3-Hydroxybutanoyl-CoA:NADP+ oxidoreductase (EC 1.1.1.157, 1.1.1.36), encoded by PP_3755.
Subsystem: acetyl-CoA fermentation to butanoate II

- 2 GSH + 15(S)-HPETE <-> H2O + Oxidized glutathione + 15(S)-HETE in the cytosol_0. Glutathione: 15-HPETE oxidoreductase (EC 1.11.1.9), encoded by PP_1686 or PP_1874 or PP_0777.
- 2 GSH + 5(S)-HPETE <-> H2O + Oxidized glutathione + 5-HETE in the cytosol_0. Glutathione: 5-HPETE oxidoreductase (EC 1.11.1.9), encoded by PP_1874 or PP_0777 or PP_1686.
Subsystem: Arachidonic acid metabolism

- CMP + 2 H+ + Plasmenylethanolamine <-> CDPethanolamine + 1-Alkenyl-2-acylglycerol in the cytosol_0. rxn07261 (EC 2.7.8.1), encoded by PP_1334.
- CDPethanolamine + 1-Alkyl-2-acylglycerol <-> CMP + 2 H+ + 1-Alkyl-2-acylglycerophosphoethanolamine in the cytosol_0. CDPethanolamine 1 alkyl 2 acylglycerol ethanolaminephosphotransferase (EC 2.7.8.1), encoded by PP_1334.
Subsystem: Ether lipid metabolism

- ATP + Lipoate <-> PPi + Lipoyl-AMP in the cytosol_0. ATP:lipoate adenylyltransferase (EC 2.7.7.63), encoded by PP_0423.
Subsystem: Lipoic acid metabolism

- S-Adenosyl-L-methionine + 16-Methoxy-2,3-dihydro-3-hydroxytabersonine <-> S-Adenosyl-homocysteine + H+ + Deacetoxyvindoline in the cytosol_0. S Adenosyl L methionine 16 methoxy 2 3 dihydro 3 hydroxytabersonine N methyltransferase (EC 2.1.1.99), encoded by PP_4699.
Subsystem: Indole alkaloid biosynthesis

- Ornithine <-> D-Ornithine in the cytosol_0. ornithine racemase (EC 5.1.1.10, 5.1.1.12, 5.1.1.9), encoded by PP_2136 or PP_2047.
- L-Arginine <-> D-Arginine in the cytosol_0. arginine racemase (EC 5.1.1.9), encoded by PP_2047 or PP_2136.
Subsystem: D-Arginine and D-ornithine metabolism

- 2 H+ + 2 O2- -> O2 + H2O2 in the cytosol_0. Superoxide:superoxide oxidoreductase (EC 1.15.1.1), encoded by PP_0915 or PP_0946.
Subsystem: superoxide radicals degradation

- H2O + GTP -> Formate + H+ + 7,8-Dihydroneopterin 3'-triphosphate in the cytosol_0. GTP 7,8-8,9-dihydrolase (EC 3.5.4.16), encoded by (PP_1823 or PP_2512) or PP_3324.
- 1-4-Dihydroxy-2-naphthoate + Farnesylfarnesylgeraniol -> PPi + CO2 + 2-Demethylmenaquinol 8 in the cytosol_0. 1,4-dihydroxy-2-naphthoate octaprenyltransferase (EC 2.5.1.74), encoded by unknown gene.
Subsystem: superpathway of chorismate metabolism

- H2O + Choline sulfate -> Sulfate + H+ + Choline in the cytosol_0. Choline sulfate sulfohydrolase (EC 3.1.6.6), encoded by PP_0077.
Subsystem: choline-O-sulfate degradation

- L-Malate + Ubiquinone-8 -> Oxaloacetate + Ubiquinol-8 in the cytosol_0. FAD dependent malate dehydrogenase (EC 1.1.5.4, 1.1.99.16), encoded by PP_0751 or PP_1251 or PP_2925.
Subsystem: TCA cycle VII (acetate-producers)

- Isopentenyldiphosphate + Farnesyldiphosphate -> PPi + H+ + trans,trans,cis-Geranylgeranyl diphosphate in the cytosol_0. Farnesyl diphosphate Isopentenyl diphosphate farnesyl cistransferase (EC 2.5.1.-), encoded by PP_1595.
Subsystem: rubber biosynthesis

- ADP-L-glycero-D-manno-heptose + 3 H+ + kdo2-lipid a -> heptosyl-kdo2-lipidA + ADP in the cytosol_0. heptosyltransferase I (LPS core synthesis) (EC 2.4.-.-), encoded by unknown gene.
- ADP-L-glycero-D-manno-heptose + heptosyl-kdo2-lipidA <-> ADP + heptosyl-heptosyl-kdo2-lipidA in the cytosol_0. heptosyltransferase II (LPS core synthesis) (EC 2.-.-.-), encoded by PP_0341.
Subsystem: Lipid A-core biosynthesis (E. coli K-12)

- DMAPP + Leachianone G <-> PPi + H+ + Sophoraflavanone G in the cytosol_0. dimethylallyl-diphosphate:leachianone-G 2''-dimethylallyltransferase (EC 2.5.1.71), encoded by PP_4895.
Subsystem: sophoraflavanone G biosynthesis

- 4-Carboxy-4-hydroxy-2-oxoadipate <-> H2O + 4-Carboxy-2-hydroxy-cis,cis-muconate in the cytosol_0. rxn03050 (EC 4.2.1.-, 4.2.1.83), encoded by PP_3358.
Subsystem: gallate degradation II

- H2O + NAD + D-Galacturonate <-> NADH + 2 H+ + D-Mucic acid in the cytosol_0. D galacturonate NAD plus 1 oxidoreductase (EC 1.1.1.203), encoded by PP_1171.
Subsystem: D-galacturonate degradation II

- NADP + S-(Hydroxymethyl)glutathione <-> NADPH + H+ + S-Formylglutathione in the cytosol_0. S-(hydroxymethyl)glutathione:NADP+ oxidoreductase (EC 1.1.1.284), encoded by PP_1616.
Subsystem: formaldehyde oxidation II (glutathione-dependent)

- H2O + 2-Hydroxyhepta-2,4-dienedioate <-> 4-Hydroxy-2-ketopimelate in the cytosol_0. rxn03347 (EC 4.2.1.-), encoded by PP_3358.
- H2O + 2-Oxohept-3-enedioate <-> 4-Hydroxy-2-ketopimelate in the cytosol_0. rxn02882 (EC 4.2.1.-, 4.2.1.163), encoded by PP_3358.
Subsystem: 4-hydroxyphenylacetate degradation

- NAD + 6-Phospho-D-gluconate <-> NADH + CO2 + D-Ribulose5-phosphate in the cytosol_0. rxn11040 (EC 1.1.1.343, 1.1.1.44), encoded by PP_4043.
Subsystem: heterolactic fermentation

- CTP + N-Methylethanolamine phosphate <-> PPi + CDP-N-methylethanolamine in the cytosol_0. CTP:N-methylethanolamine-phosphate cytidylyltransferase (EC 2.7.7.57), encoded by PP_1614.
Subsystem: superpathway of phospholipid biosynthesis II (plants)

- ADP [cytosol_0] + Phosphate [cytosol_0] + 4 H+ [extracellular_0] <-> H2O [cytosol_0] + ATP [cytosol_0] + 3 H+ [cytosol_0]. F1 ATPase (EC 3.6.3.14, 7.1.2.2), encoded by PP_5415 and PP_5414 and PP_5416 and PP_5412 and PP_5413 and unknown genes and PP_5420.
Subsystem: ATP biosynthesis

- 3 H+ + 3 Malonyl-CoA + Cinnamoyl-CoA <-> 4 CoA + 4 CO2 + Pinosylvin in the cytosol_0. Malonyl-CoA:cinnamoyl-CoA malonyltransferase (cyclizing) (EC 2.3.1.146), encoded by PP_0756.
Subsystem: Stilbenoid, diarylheptanoid and gingerol biosynthesis

- NADP + 2'-Hydroxydihydrodaidzein <-> NADPH + H+ + 2'-Hydroxydaidzein in the cytosol_0. 2'-hydroxy-2,3-dihydrodaidzein:NADP+ 2-oxidoreductase (EC 1.3.1.51), encoded by PP_4832.
Subsystem: Isoflavonoid biosynthesis

- S-Adenosyl-L-methionine + UroporphyrinogenIII <-> S-Adenosyl-homocysteine + H+ + Precorrin 1 in the cytosol_0. S-adenosyl-L-methionine:uroporphyrinogen-III C-methyltransferase (EC 2.1.1.107), encoded by PP_2090 or PP_3999.
- S-Adenosyl-L-methionine + Precorrin 1 <-> S-Adenosyl-homocysteine + Precorrin 2 in the cytosol_0. S-adenosyl-L-methionine:precorrin-1 C-methyltransferase (EC 2.1.1.107), encoded by PP_3999 or PP_2090.
Subsystem: adenosylcobalamin biosynthesis II (aerobic)

- L-Alanine <-> D-Alanine in the cytosol_0. alanine racemase (EC 5.1.1.1), encoded by PP_5269.
- 2 D-Alanine + ATP -> Phosphate + Ala-Ala + H+ + ADP in the cytosol_0. D-AlanineD-Alanine ligase (ADP-forming) (EC 6.3.2.4), encoded by unknown gene.
Subsystem: D-Alanine metabolism

- NAD + Carnitine <-> NADH + H+ + 3-Dehydrocarnitine in the cytosol_0. Carnitine:NAD+ 3-oxidoreductase (EC 1.1.1.108), encoded by PP_0302.
Subsystem: L-carnitine degradation II

- D-Lactate + Ubiquinone-8 -> Pyruvate + Ubiquinol-8 in the cytosol_0. D-lactate dehydrogenase (EC 1.1.-.-, 1.1.2.4, 1.1.5.-), encoded by PP_1649.
Subsystem: superpathway of methylglyoxal degradation

- NADH + H+ + Ubiquinone-8 -> NAD + Ubiquinol-8 in the cytosol_0. dihydronicotinamide adenine dinucleotide coenzyme Q reductase (EC 1.6.5.2, 1.6.5.3, 1.6.5.9), encoded by PP_0626 or PP_2867.
- Succinate + Ubiquinone-8 <-> Fumarate + Ubiquinol-8 in the cytosol_0. fumarate reductase complex ie FRD involved in anaerobic respiration repressed in aerobic respiration (EC 1.3.5.1, 1.3.99.1), encoded by PP_4191 or unknown genes and PP_4192 and PP_4193 and unknown gene) or (PP_4190 and PP_4191).
Subsystem: aerobic respiration I (cytochrome c)

- NAD + CoA + ACTN <-> NADH + Acetyl-CoA + H+ + Acetaldehyde in the cytosol_0. acetyl CoA acetoin O acetyltransferase (EC 2.3.1.190), encoded by PP_0553 and PP_0555 and unknown gene and PP_0554.
Subsystem: acetoin degradation

- Carnitinyl-CoA <-> H2O + crotonobetainyl-CoA in the cytosol_0. Carnityl-CoA dehydratse (EC 4.2.1.-, 4.2.1.149), encoded by PP_3726.
Subsystem: L-carnitine degradation I

- H2O + ATP + Selenide <-> Phosphate + AMP + 2 H+ + Selenophosphate in the cytosol_0. ATP:selenide, water phosphotransferase (EC 2.7.9.3), encoded by PP_0823.
Subsystem: Selenocompound metabolism

- NADH + H+ + Chloral hydrate <-> H2O + NAD + Trichloroethanol in the cytosol_0. Trichloroethanol:NAD+ oxidoreductase (EC 1.1.1.1), encoded by PP_2650 or PP_3839 or PP_2682 or PP_4760 or PP_2049 or PP_2426.
Subsystem: Metabolism of xenobiotics by cytochrome P450

- CMP-N-acetylneuraminate + GM3 <-> CMP + H+ + GD3 in the cytosol_0. CMP N acetylneuraminate alpha N acetylneuraminyl 2 3 beta D galactoside alpha 2 8 N acetylneuraminyltransferase (EC 2.4.99.8), encoded by PP_0528.
Subsystem: Glycosphingolipid biosynthesis - ganglio series

- NADH + H+ + (2E)-Hexenoyl-CoA -> NAD + Hexanoyl-CoA in the cytosol_0. trans 2 hexenoyl CoA reductase NAD plus (EC 1.3.1.44), encoded by PP_2216.
Subsystem: pyruvate fermentation to hexanol (engineered)

- ATP + DMAPP <-> PPi + H+ + Isopentenyl-ATP in the cytosol_0. 2-Isopentenyl-diphosphate:ATP delta2-isopentenyltransferase (EC 2.5.1.-, 2.5.1.112), encoded by PP_4717.
- ADP + DMAPP <-> PPi + H+ + Isopentenyl-ADP in the cytosol_0. 2-Isopentenyl-diphosphate:ADP delta2-isopentenyltransferase (EC 2.5.1.-, 2.5.1.112), encoded by PP_4717.
Subsystem: Zeatin biosynthesis

- ATP + CoA + ocdca -> PPi + AMP + H+ + strcoa in the cytosol_0. acyl coenzyme A ligase (EC 6.2.1.3), encoded by PP_3458 or PP_4550 or PP_2038 or PP_2766 or PP_4549 or PP_2709.
- ATP + CoA + Myristic acid -> PPi + AMP + H+ + Myristoyl-CoA in the cytosol_0. acyl coenzyme A ligase (EC 6.2.1.3), encoded by PP_2709 or PP_4550 or PP_3458 or PP_4549 or PP_2038 or PP_2766.
Subsystem: long-chain fatty acid activation

- NADPH + H+ + N2-Acetyl-L-aminoadipyl-delta-phosphate -> NADP + Phosphate + N2-Acetyl-L-aminoadipate semialdehyde in the cytosol_0. rxn04658 (EC 1.2.1.-), encoded by PP_1147 or PP_1989.
Subsystem: L-lysine biosynthesis V

- Farnesyldiphosphate <-> PPi + H+ + alpha-Farnesene in the cytosol_0. 2E 6E farnesyl diphosphate lyase 3E 6E alpha farnesene forming (EC 4.2.3.46), encoded by PP_1830.
Subsystem: Sesquiterpenoid and triterpenoid biosynthesis

- H2O + Biuret <-> NH3 + Allophanate in the cytosol_0. biuret amidohydrolase (EC 3.5.1.84), encoded by PP_4559 or PP_0068.
Subsystem: Atrazine degradation

- NAD + CoA + 2-Oxoglutarate <-> NADH + CO2 + Succinyl-CoA in the cytosol_0. 2 Oxoglutarate dehydrogenase complex (EC 1.2.1.M9, 1.2.4.2, 1.8.1.4), encoded by PP_4189 or PP_4187 or PP_4188.
Subsystem: superpathway of cytosolic glycolysis (plants), pyruvate dehydrogenase and TCA cycle

- PRPP + 5-FU <-> PPi + 5-Fluorouridine monophosphate in the cytosol_0. 5 fluorouridine monophosphate diphosphate phospho alpha D ribosyl transferase (EC 2.4.2.10), encoded by PP_2000.
- H2O + H+ + 5'-Deoxy-5-fluorocytidine <-> NH3 + Doxifluridine in the cytosol_0. 5'-deoxy-5-fluorocytidine aminohydrolase (EC 3.5.4.5), encoded by PP_2265 or PP_1945.
Subsystem: Drug metabolism - other enzymes

- H2O + Acrylamide -> NH3 + Acrylate in the cytosol_0. AMID5 (EC 3.5.1.4), encoded by PP_0382 or PP_3846 or PP_4463 or PP_0859.
Subsystem: Styrene degradation

- Arsenite [cytosol_0] <-> Arsenite [extracellular_0]. arsenite transporter via uniport, encoded by PP_2717 or PP_1929.
Subsystem: arsenic detoxification (mammals)

- 1,2-Bis(4-hydroxyphenyl)-2-propanol <-> H2O + 4,4'-Dihydroxy-alpha-methylstilbene in the cytosol_0. rxn04694 (EC 4.2.1.-), encoded by PP_3358.
Subsystem: Bisphenol degradation

- HCN + Mercaptopyruvate <-> Pyruvate + H+ + Thiocyanate in the cytosol_0. 3-mercaptopyruvate:cyanide sulfurtransferase (EC 2.8.1.2), encoded by PP_0362.
Subsystem: L-cysteine degradation III

- ATP + Formate + GAR -> ADP + Phosphate + H+ + N-Formyl-GAR in the cytosol_0. glycinamide ribonucleotide transformylase (EC 2.1.2.-), encoded by PP_1457.
Subsystem: superpathway of purine nucleotides de novo biosynthesis II

- NADP + D-glucose-6-phosphate <-> NADPH + H+ + 6-phospho-D-glucono-1-5-lactone in the cytosol_0. D glucose 6 phosphate NADP plus 1 oxidoreductase (EC 1.1.1.363, 1.1.1.49), encoded by PP_5351 or PP_1022 or PP_4042.
Subsystem: pentose phosphate pathway (oxidative branch) I

- ATP + CoA + Propionate <-> PPi + AMP + H+ + Propionyl-CoA in the cytosol_0. Propanoate:CoA ligase (AMP-forming) (EC 6.2.1.1, 6.2.1.17), encoded by PP_2351.
Subsystem: beta-alanine biosynthesis II

- 3 S-Adenosyl-L-methionine <-> 4 H+ + 3 5-Methylthioadenosine + Nicotianamine in the cytosol_0. S adenosyl L methionine S adenosyl L methionine 3 amino 3 carboxypropyltransferase (EC 2.5.1.43), encoded by PP_4571.
Subsystem: 2'-deoxymugineic acid phytosiderophore biosynthesis

- D-Ribulose5-phosphate -> D-Arabinose5-phosphate in the cytosol_0. D arabinose 5 phosphate aldose ketose isomerase (EC 5.3.1.13), encoded by unknown gene.
Subsystem: superpathway of (Kdo)2-lipid A biosynthesis